Pseudomonas_putida_KT2440_SEED_model (yw595/SEED): Serine Biosynthesis
Organism: Pseudomonas putida KT2440
3 reactions and 10 genes.

1. 3-Phospho-D-glycerate:NAD+ 2-oxidoreductase (rxn01101), EC 1.1.1.95
   NAD + 3-Phosphoglycerate <=> NADH + H+ + 3-Phosphonooxypyruvate  (cytosol)
   Genes: (peg.2508) or (peg.3198) or (peg.4262) or (peg.4528) or (peg.5086)

2. 3-Phosphoserine:2-oxoglutarate aminotransferase (rxn02914), EC 2.6.1.52
   2-Oxoglutarate + phosphoserine <=> L-Glutamate + 3-Phosphonooxypyruvate  (cytosol)
   Genes: peg.1754

3. L-O-Phosphoserine phosphohydrolase (rxn00420), EC 3.1.3.3
   H2O + phosphoserine => Phosphate + L-Serine + H+  (cytosol)
   Genes: (peg.1708) or (peg.4842) or (peg.5061) or (peg.5078)